De Novo Triacylglycerol Biosynthesis TG(22:0/a-15:0/i-16:0) (SMP0102626, PW103666)

Organism: Mus musculus
Category: Metabolic

Description
A triglyceride (TG, triacylglycerol, TAG, or triacylglyceride) is an ester derived from glycerol and three fatty acids. Triglycerides are the main constituents of body fat in humans and other animals, as well as vegetable fat. They are also present in the blood to enable the bidirectional transference of adipose fat and blood glucose from the liver, and are a major component of human skin oils (Wikipedia). De novo biosynthesis of triglycerides is also known as the phosphatidic acid pathway, and it is mainly associated with the liver and adipose tissue. All membrane-localized enzymes are coloured dark green in the image. First, dihydroxyacetone phosphate (or glycerone phosphate) from glycolysis is used by the cytosolic enzyme glycerol-3-phosphate dehydrogenase [NAD(+)] to synthesize sn-glycerol 3-phosphate. Second, the mitochondrial outer membrane enzyme glycerol-3-phosphate acyltransferase esterifies an acyl-group to the sn-1 position of sn-glycerol 3-phosphate to form 1-acyl-sn-glycerol 3-phosphate (lysophosphatidic acid or LPA). The next three steps are localized to the endoplasmic reticulum membrane. The enzyme 1-acyl-sn-glycerol-3-phosphate acyltransferase converts LPA into phosphatidic acid (1,2-diacyl-sn-glycerol 3-phosphate) by esterifying an acyl-group to the sn-2 position of the glycerol backbone. Next, magnesium-dependent phosphatidate phosphatase catalyzes the conversion of phosphatidic acid into diacylglycerol. Last, the enzyme diacylglycerol O-acyltransferase synthesizes triacylglycerol from diacylglycerol and a fatty acyl-CoA.

Reactions
1. NADH + Dihydroxyacetone phosphate + Hydrogen Ion => NAD + Glycerol 3-phosphate; enzyme: Glycerol-3-phosphate dehydrogenase [NAD(+)], cytoplasmic (Gpd1)
2. Docosanoyl-CoA + Glycerol 3-phosphate => Coenzyme A + LPA(22:0/0:0); enzyme: Glycerol-3-phosphate acyltransferase 1, mitochondrial (Gpam)
3. Transport: LPA(22:0/0:0) [Mitochondrial Outer Membrane] => LPA(22:0/0:0) [Endoplasmic Reticulum Membrane]
4. Anteisopentadecanoyl-CoA + LPA(22:0/0:0) => Coenzyme A + PA(22:0/a-15:0); enzyme: 1-acyl-sn-glycerol-3-phosphate acyltransferase beta (Agpat2)
5. Water + PA(22:0/a-15:0) => DG(22:0/a-15:0/0:0) + Phosphate; enzyme: Phosphatidate phosphatase LPIN1 (Lpin1)
6. Isohexadecanoyl-CoA + DG(22:0/a-15:0/0:0) => Coenzyme A + TG(22:0/a-15:0/i-16:0); enzyme: Diacylglycerol O-acyltransferase 1 (Dgat1)

Linked pathways
Glycolysis via Dihydroxyacetone phosphate

Proteins
Diacylglycerol O-acyltransferase 1 (Dgat1, Q9Z2A7); Glycerol-3-phosphate acyltransferase 1, mitochondrial (Gpam, Q61586); Phosphatidate phosphatase LPIN1 (Lpin1, Q91ZP3); 1-acyl-sn-glycerol-3-phosphate acyltransferase beta (Agpat2, Q8K3K7); Glycerol-3-phosphate dehydrogenase [NAD(+)], cytoplasmic (Gpd1, P13707)

Metabolites
Anteisopentadecanoyl-CoA; Coenzyme A; DG(22:0/a-15:0/0:0); Dihydroxyacetone phosphate; Docosanoyl-CoA; Glycerol 3-phosphate; Hydrogen Ion; Isohexadecanoyl-CoA; LPA(22:0/0:0); NAD; NADH; PA(22:0/a-15:0); Phosphate; TG(22:0/a-15:0/i-16:0); Water